# Aminoacyl-tRNA biosynthesis - Sphingobacterium sp. CZ-2
KEGG pathway sphz00970
Organism: Sphingobacterium sp. CZ-2 (Prokaryotes > Bacteria > Bacteroidota > Sphingobacterium)
The steps and any description are KEGG's general ones. This genome's genes are matched to them by orthology.
Class: Genetic Information Processing > Translation

[Reactions]
- L-Tyrosine => L-Tyrosyl-tRNA(Tyr). ATP + L-Tyrosine + tRNA(Tyr) <=> AMP + Diphosphate + L-Tyrosyl-tRNA(Tyr) (R02918, EC 6.1.1.1). Catalysed by tyrosyl-tRNA synthetase: E3D81_02075.
- L-Alanine => L-Alanyl-tRNA. ATP + L-Alanine + tRNA(Ala) <=> AMP + Diphosphate + L-Alanyl-tRNA (R03038, EC 6.1.1.7). Catalysed by alanyl-tRNA synthetase: alaS (E3D81_11575).
- L-Arginine => L-Arginyl-tRNA(Arg). ATP + L-Arginine + tRNA(Arg) <=> AMP + Diphosphate + L-Arginyl-tRNA(Arg) (R03646, EC 6.1.1.19). Catalysed by arginyl-tRNA synthetase: E3D81_06340.
- L-Asparagine => L-Asparaginyl-tRNA(Asn). ATP + L-Asparagine + tRNA(Asn) <=> AMP + Diphosphate + L-Asparaginyl-tRNA(Asn) (R03648, EC 6.1.1.22). Catalysed by asparaginyl-tRNA synthetase: asnS (E3D81_02985).
- L-Cysteine => L-Cysteinyl-tRNA(Cys). ATP + L-Cysteine + tRNA(Cys) <=> AMP + Diphosphate + L-Cysteinyl-tRNA(Cys) (R03650, EC 6.1.1.16). Catalysed by cysteinyl-tRNA synthetase: E3D81_08480.
- L-Glutamine => Glutaminyl-tRNA. ATP + L-Glutamine + tRNA(Gln) <=> AMP + Diphosphate + Glutaminyl-tRNA (R03652, EC 6.1.1.18). Catalysed by glutaminyl-tRNA synthetase: E3D81_14785.
- Glycine => Glycyl-tRNA(Gly). ATP + Glycine + tRNA(Gly) <=> AMP + Diphosphate + Glycyl-tRNA(Gly) (R03654, EC 6.1.1.14). Catalysed by glycyl-tRNA synthetase: E3D81_02315.
- L-Histidine => L-Histidyl-tRNA(His). ATP + L-Histidine + tRNA(His) <=> AMP + Diphosphate + L-Histidyl-tRNA(His) (R03655, EC 6.1.1.21). Catalysed by histidyl-tRNA synthetase: E3D81_02785.
- L-Isoleucine => L-Isoleucyl-tRNA(Ile). ATP + L-Isoleucine + tRNA(Ile) <=> AMP + Diphosphate + L-Isoleucyl-tRNA(Ile) (R03656, EC 6.1.1.5). Catalysed by isoleucyl-tRNA synthetase: E3D81_08970.
- L-Leucine => L-Leucyl-tRNA. ATP + L-Leucine + tRNA(Leu) <=> AMP + Diphosphate + L-Leucyl-tRNA (R03657, EC 6.1.1.4). Catalysed by leucyl-tRNA synthetase: E3D81_03830.
- L-Lysine => L-Lysyl-tRNA. ATP + L-Lysine + tRNA(Lys) <=> AMP + Diphosphate + L-Lysyl-tRNA (R03658, EC 6.1.1.6). Catalysed by lysyl-tRNA synthetase, class II: lysS (E3D81_04930).
- L-Methionine => L-Methionyl-tRNA. ATP + L-Methionine + tRNA(Met) <=> AMP + Diphosphate + L-Methionyl-tRNA (R03659, EC 6.1.1.10). Catalysed by methionyl-tRNA synthetase: metG (E3D81_08275).
- L-Methionyl-tRNA + 10-Formyltetrahydrofolate <=> Tetrahydrofolate + N-Formylmethionyl-tRNA (R03940, EC 2.1.2.9). Catalysed by methionyl-tRNA formyltransferase: E3D81_04885.
- L-Phenylalanine => L-Phenylalanyl-tRNA(Phe). ATP + L-Phenylalanine + tRNA(Phe) <=> AMP + Diphosphate + L-Phenylalanyl-tRNA(Phe) (R03660, EC 6.1.1.20). Catalysed by phenylalanyl-tRNA synthetase alpha chain: pheS (E3D81_15270); phenylalanyl-tRNA synthetase beta chain: E3D81_13090.
- L-Proline => L-Prolyl-tRNA(Pro). ATP + L-Proline + tRNA(Pro) <=> AMP + Diphosphate + L-Prolyl-tRNA(Pro) (R03661, EC 6.1.1.15). Catalysed by prolyl-tRNA synthetase: E3D81_11260.
- L-Serine => L-Seryl-tRNA(Ser). ATP + L-Serine + tRNA(Ser) <=> AMP + Diphosphate + L-Seryl-tRNA(Ser) (R03662, EC 6.1.1.11). Catalysed by seryl-tRNA synthetase: serS (E3D81_10700).
- L-Threonine => L-Threonyl-tRNA(Thr). ATP + L-Threonine + tRNA(Thr) <=> AMP + Diphosphate + L-Threonyl-tRNA(Thr) (R03663, EC 6.1.1.3). Catalysed by threonyl-tRNA synthetase: thrS (E3D81_10930).
- L-Tryptophan => L-Tryptophanyl-tRNA(Trp). ATP + L-Tryptophan + tRNA(Trp) <=> AMP + Diphosphate + L-Tryptophanyl-tRNA(Trp) (R03664, EC 6.1.1.2). Catalysed by tryptophanyl-tRNA synthetase: trpS (E3D81_04730).
- L-Valine => L-Valyl-tRNA(Val). ATP + L-Valine + tRNA(Val) <=> AMP + Diphosphate + L-Valyl-tRNA(Val) (R03665, EC 6.1.1.9). Catalysed by valyl-tRNA synthetase: E3D81_07030.
- L-Aspartate => L-Aspartyl-tRNA(Asp). tRNA(Asp) + L-Aspartate + ATP <=> L-Aspartyl-tRNA(Asp) + Diphosphate + AMP (R05577, EC 6.1.1.12). Catalysed by aspartyl-tRNA synthetase: aspS (E3D81_07790).
- L-Glutamate => L-Glutamyl-tRNA(Glu). tRNA(Glu) + L-Glutamate + ATP <=> L-Glutamyl-tRNA(Glu) + Diphosphate + AMP (R05578, EC 6.1.1.17). Catalysed by glutamyl-tRNA synthetase: E3D81_01465.
- L-Serine => L-Seryl-tRNA(Sec). ATP + L-Serine + tRNA(Sec) <=> AMP + Diphosphate + L-Seryl-tRNA(Sec) (R08218, EC 6.1.1.11). Catalysed by seryl-tRNA synthetase: serS.

[Other genes on the map]
- E3D81_00750: tRNA-Ala [K14218]
- E3D81_06915: tRNA-Ala [K14218]
- E3D81_11375: tRNA-Ala [K14218]
- E3D81_00280: tRNA-Arg [K14219]
- E3D81_05005: tRNA-Arg [K14219]
- E3D81_06205: tRNA-Arg [K14219]
- E3D81_06220: tRNA-Arg [K14219]
- E3D81_13620: tRNA-Arg [K14219]
- E3D81_07465: tRNA-Asn [K14220]
- E3D81_07470: tRNA-Asn [K14220]
- E3D81_01580: tRNA-Asp [K14221]
- E3D81_01585: tRNA-Asp [K14221]
- E3D81_01590: tRNA-Asp [K14221]
- E3D81_11785: tRNA-Cys [K14222]
- E3D81_01965: tRNA-Gln [K14223]
- E3D81_15095: tRNA-Glu [K14224]
- E3D81_16855: tRNA-Glu [K14224]
- E3D81_00940: tRNA-Gly [K14225]
- E3D81_03990: tRNA-Gly [K14225]
- E3D81_04790: tRNA-Gly [K14225]
- E3D81_09275: tRNA-Gly [K14225]
- E3D81_13790: tRNA-His [K14226]
- E3D81_00745: tRNA-Ile [K14227]
- E3D81_11370: tRNA-Ile [K14227]
- E3D81_03995: tRNA-Leu [K14228]
- E3D81_04795: tRNA-Leu [K14228]
- E3D81_05880: tRNA-Leu [K14228]
- E3D81_07410: tRNA-Leu [K14228]
- E3D81_07910: tRNA-Leu [K14228]
- E3D81_00390: tRNA-Lys [K14229]
- E3D81_04305: tRNA-Lys [K14229]
- E3D81_12810: tRNA-Lys [K14229]
- E3D81_05020: tRNA-Met [K14230]
- E3D81_08640: tRNA-Met [K14230]
- E3D81_08645: tRNA-Met [K14230]
- E3D81_09805: tRNA-Met [K14230]
- E3D81_06745: tRNA-Phe [K14231]
- E3D81_06770: tRNA-Phe [K14231]
- E3D81_10025: tRNA-Pro [K14232]
- E3D81_11630: tRNA-Pro [K14232]
- E3D81_04170: tRNA-Ser [K14233]
- E3D81_04580: tRNA-Ser [K14233]
- E3D81_05715: tRNA-Ser [K14233]
- E3D81_13615: tRNA-Ser [K14233]
- E3D81_09265: tRNA-Thr [K14234]
- E3D81_09280: tRNA-Thr [K14234]
- E3D81_09290: tRNA-Trp [K14235]
- E3D81_09270: tRNA-Tyr [K14236]
- E3D81_01370: tRNA-Val [K14237]
- E3D81_01375: tRNA-Val [K14237]
